1262824.0 (lanl/friendlyNets): Pyruvate metabolism
Organism: Clostridium sp. CAG:58
5 reactions and 7 genes.
The model file names no subsystems; reactions are grouped by the subsystem or pathway that their identifiers have in BiGG, VMH, KEGG or MetaCyc, so a group may be only a fragment of its pathway.

- Oxaloacetate + H+ -> CO2 + Pyruvate in the cytosol. oxaloacetate carboxy-lyase (pyruvate-forming) (EC 1.1.1.38, 1.1.1.40, 4.1.1.112), encoded by CDC49124.1 or CDC49555.1 or CDC50397.1.
- ATP + Phosphate + Pyruvate -> PPi + AMP + Phosphoenolpyruvate + 2 H+ in the cytosol. ATP:pyruvate,phosphate phosphotransferase (EC 2.7.9.1), encoded by CDC45922.1.
- NADP + L-Malate -> NADPH + CO2 + Pyruvate in the cytosol. (S)-Malate:NADP+ oxidoreductase(oxaloacetate-decarboxylating) (EC 1.1.1.40), encoded by CDC49742.1.
- Acetyl-CoA + Formate -> CoA + Pyruvate in the cytosol. Acetyl-CoA:formate C-acetyltransferase (EC 2.3.1.54), encoded by CDC47408.1.
- (R)-S-Lactoylglutathione <-> GSH + 2-Oxopropanal in the cytosol. (R)-S-Lactoylglutathione methylglyoxal-lyase (isomerizing) (EC 4.4.1.5), encoded by CDC46870.1.

Genes: CDC49124.1, CDC49555.1, CDC50397.1, CDC45922.1, CDC49742.1, CDC47408.1, CDC46870.1